Cardiolipin Biosynthesis CL(15:0/i-15:0/19:0/22:0) (SMP0222931)

Organism: Homo sapiens
Category: Metabolite Pathway / Metabolic

Summary:
Cardiolipin (CL) is an important component of the inner mitochondrial membrane where it constitutes about 20% of the total lipid composition. It is essential for the optimal function of numerous enzymes that are involved in mitochondrial energy metabolism (Wikipedia). Cardiolipin biosynthesis occurs mainly in the mitochondria, but there also exists an alternative synthesis route for CDP-diacylglycerol that takes place in the endoplasmic reticulum. This second route may supplement this pathway. All membrane-localized enzymes are coloured dark green in the image. First, dihydroxyacetone phosphate (or glycerone phosphate) from glycolysis is used by the cytosolic enzyme glycerol-3-phosphate dehydrogenase [NAD(+)] to synthesize sn-glycerol 3-phosphate. Second, the mitochondrial outer membrane enzyme glycerol-3-phosphate acyltransferase esterifies an acyl-group to the sn-1 position of sn-glycerol 3-phosphate to form 1-acyl-sn-glycerol 3-phosphate (lysophosphatidic acid or LPA). Third, the enzyme 1-acyl-sn-glycerol-3-phosphate acyltransferase converts LPA into phosphatidic acid (PA or 1,2-diacyl-sn-glycerol 3-phosphate) by esterifying an acyl-group to the sn-2 position of the glycerol backbone. PA is then transferred to the inner mitochondrial membrane to continue cardiolipin synthesis. Fourth, magnesium-dependent phosphatidate cytidylyltransferase catalyzes the conversion of PA into CDP-diacylglycerol. Fifth, CDP-diacylglycerol--glycerol-3-phosphate 3-phosphatidyltransferase synthesizes phosphatidylglycerophosphate (PGP). Sixth, phosphatidylglycerophosphatase and protein-tyrosine phosphatase dephosphorylates PGP to form phosphatidylglycerol (PG). Last, cardiolipin synthase catalyzes the synthesis of cardiolipin by transferring a phosphatidyl group from a second CDP-diacylglycerol to PG. It requires a divalent metal cation cofactor.

Reactions among these elements:
1. Dihydroxyacetone phosphate + NADH => Glycerol 3-phosphate + NAD; catalysed by Glycerol-3-phosphate dehydrogenase [NAD(+)], cytoplasmic (GPD1)
2. CDP-DG(15:0/15:0) + Glycerol 3-phosphate => PGP(15:0/15:0) + Cytidine monophosphate; catalysed by CDP-diacylglycerol--glycerol-3-phosphate 3-phosphatidyltransferase, mitochondrial

Proteins:
Glycerol-3-phosphate dehydrogenase [NAD(+)], cytoplasmic (GPD1, P21695); 1-Acyl-sn-glycerol-3-phosphate acyltransferase epsilon (AGPAT5, Q9NUQ2); Phosphatidate cytidylyltransferase 2 (CDS2, O95674); CDP-diacylglycerol--glycerol-3-phosphate 3-phosphatidyltransferase, mitochondrial (PGS1, Q32NB8); Phosphatidylglycerophosphatase and protein-tyrosine phosphatase 1 (PTPMT1, Q8WUK0); Cardiolipin synthase (CRLS1, Q9UJA2); Glycerol-3-phosphate acyltransferase

Genes in the diagram:
GPAM

Metabolites:
CDP-DG(15:0/15:0); Coenzyme A; Cytidine monophosphate; Cytidine triphosphate; Dihydroxyacetone phosphate; Glycerol 3-phosphate; Hydrogen Ion; LysoPA(15:0/0:0); NAD; NADH; Oleoyl-CoA; PA(15:0/15:0); PG(16:0/16:0); PGP(15:0/15:0); Phosphate; Pyrophosphate; Tetradecanoyl-CoA ; Water

References:
PMID 16678169, PMID 21173190, PMID 22409430, PMID 18238778, PMID 24549054, PMID 7772607, PMID 14702039, PMID 17974005